Path2Models BMID000000141168: One carbon pool by folate
Organism: Acidithiobacillus caldus (strain SM-1)
22 reactions and 17 genes.
The model assigns no subsystems; reactions are grouped by the KEGG pathway of their KEGG reaction, so a group may be only a fragment of its pathway. Arrows are two-way because the pipeline did not curate directions.

reaction | equation | compartment | EC | gene rule | PMID
MNXR16754_i: 5,10-methylenetetrahydrofolate,NADPH:dUMP C-methyltransferase | H(+) + (6R)-5,10-methylenetetrahydrofolate + dUMP + NADPH <=> dTMP + NADP(+) + (6S)-5,6,7,8-tetrahydrofolate | intracellular | 2.1.1.148 | thyX or MetaCyc_GJBS_1804_MONOMER | -
MNXR5095_i: 5,10-Methylenetetrahydrofolate:dUMP C-methyltransferase | (6R)-5,10-methylenetetrahydrofolate + dUMP <=> dTMP + dihydrofolate(2-) | intracellular | 2.1.1.45 | - | -
MNXR1561_i: 5,6,7,8-tetrahydrofolate:NADP+ oxidoreductase | H(+) + dihydrofolate(2-) + NADPH <=> NADP(+) + (6S)-5,6,7,8-tetrahydrofolate | intracellular | 1.5.1.3 | - | -
MNXR3645_i: 5-methyltetrahydrofolate:NADP+ oxidoreductase | H(+) + (6R)-5,10-methylenetetrahydrofolate + NADPH <=> 5-methyltetrahydrofolate(2-) + NADP(+) | intracellular | 1.5.1.20, 1.7.99.5 | metF | -
MNXR3644_i: 5-methyltetrahydrofolate:NAD+ oxidoreductase | H(+) + NADH(2-) + (6R)-5,10-methylenetetrahydrofolate <=> 5-methyltetrahydrofolate(2-) + NAD(+) | intracellular | 1.5.1.20 | metF or MetaCyc_GJBS_337_MONOMER | -
MNXR3495_i: 5-Methyltetrahydrofolate:L-homocysteine S-methyltransferase | L-methionine zwitterion + (6S)-5,6,7,8-tetrahydrofolate <=> homocysteine zwitterion + 5-methyltetrahydrofolate(2-) | intracellular | 2.1.1.13, 2.1.1.14 | metE | -
MNXR8683_i: 5-methyltetrahydrofolate:ferredoxin oxidoreductase | 2 H(+) + 2 reduced ferredoxin + (6R)-5,10-methylenetetrahydrofolate <=> 2 oxidized ferredoxin + 5-methyltetrahydrofolate(2-) | intracellular | 1.5.7.1 | metF or MetaCyc_GJBS_337_MONOMER | -
MNXR15078_i: Trimethylsulfonium:tetrahydrofolate N-methyltransferase | H(+) + 5-methyltetrahydrofolate(2-) + dimethyl sulfide <=> trimethylsulfonium + (6S)-5,6,7,8-tetrahydrofolate | intracellular | 2.1.1.19 | - | -
MNXR2551_i: 10-Formyltetrahydrofolate:5'-phosphoribosylglycinamide formyltransferase | H(+) + N(2)-formyl-N(1)-(5-phospho-D-ribosyl)glycinamide(2-) + (6S)-5,6,7,8-tetrahydrofolate <=> 10-formyltetrahydrofolate(2-) + N(1)-(5-phospho-D-ribosyl)glycinamide(1-) | intracellular | 2.1.2.2 | purT or purN or purH or MetaCyc_GJBS_1023_MONOMER | -
MNXR588_i: 10-Formyltetrahydrofolate:5'-phosphoribosyl-5-amino-4-imidazolecarboxamide formyltransferase | 10-formyltetrahydrofolate(2-) + 5-amino-1-(5-phospho-D-ribosyl)imidazole-4-carboxamide(2-) <=> 5-formamido-1-(5-phospho-D-ribosyl)imidazole-4-carboxamide(2-) + (6S)-5,6,7,8-tetrahydrofolate | intracellular | 2.1.2.3 | purH or purT or purN or MetaCyc_GJBS_705_MONOMER | -
MNXR2619_i: 5,10-Methylenetetrahydrofolate:glycine hydroxymethyltransferase | (6R)-5,10-methylenetetrahydrofolate + H2O + glycine <=> L-serine + (6S)-5,6,7,8-tetrahydrofolate | intracellular | 2.1.2.1 | glyA or gcvT or MetaCyc_GJBS_586_MONOMER | -
MNXR55550_i: S-aminomethyldihydrolipoylprotein:(6S)-tetrahydrofolate aminomethyltransferase (ammonia-forming) | NH4(+) + dihydrolipoylprotein + (6R)-5,10-methylenetetrahydrofolate <=> (6S)-5,6,7,8-tetrahydrofolate + S(8)-aminomethyldihydrolipoylprotein | intracellular | 2.1.2.10 | gcvT or glyA | -
MNXR15637_i: R04326 | H2O + N(1)-(5-phospho-D-ribosyl)glycinamide(1-) + (6R)-5,10-methenyltetrahydrofolate <=> 2 H(+) + N(2)-formyl-N(1)-(5-phospho-D-ribosyl)glycinamide(2-) + (6S)-5,6,7,8-tetrahydrofolate | intracellular | 2.1.2.2 | purT or purN | -
MNXR55425_i: 10-Formyltetrahydrofolate:L-methionyl-tRNA N-formyltransferase | (6S)-5,6,7,8-tetrahydrofolate + N-formylmethionyl-tRNA(fMet) <=> 10-formyltetrahydrofolate(2-) + Met-tRNA(Met) | intracellular | 2.1.2.9 | fmt | -
MNXR3641_i: 5,10-Methenyltetrahydrofolate 5-hydrolase (decyclizing) | H2O + (6R)-5,10-methenyltetrahydrofolate <=> H(+) + 10-formyltetrahydrofolate(2-) | intracellular | 3.5.4.9, 6.3.4.3 | folD or MetaCyc_GJBS_2178_MONOMER | -
MNXR2319_i: Formate:tetrahydrofolate ligase (ADP-forming) | ATP + formate + (6S)-5,6,7,8-tetrahydrofolate <=> 10-formyltetrahydrofolate(2-) + ADP + phosphate | intracellular | 3.5.4.9, 6.3.4.3 | purH or purT or purN or MetaCyc_GJBS_2178_MONOMER | -
MNXR2317_i: 10-Formyltetrahydrofolate amidohydrolase | H2O + 10-formyltetrahydrofolate(2-) <=> H(+) + formate + (6S)-5,6,7,8-tetrahydrofolate | intracellular | 3.5.1.10 | - | -
MNXR14750_i: 5,10-Methylenetetrahydrofolate:D-alanine 2-hydroxymethyltransferase | D-alanine zwitterion + (6R)-5,10-methylenetetrahydrofolate + H2O <=> 2-methylserine zwitterion + (6S)-5,6,7,8-tetrahydrofolate | intracellular | 2.1.2.7 | glyA or gcvT | -
MNXR3643_i: 5,10-methylenetetrahydrofolate:NAD+ oxidoreductase | (6R)-5,10-methylenetetrahydrofolate + NAD(+) <=> NADH(2-) + (6R)-5,10-methenyltetrahydrofolate | intracellular | 1.5.1.15, 1.5.1.5 | folD or MetaCyc_GJBS_2178_MONOMER | -
MNXR3642_i: 5,10-methylenetetrahydrofolate:NADP+ oxidoreductase | (6R)-5,10-methylenetetrahydrofolate + NADP(+) <=> (6R)-5,10-methenyltetrahydrofolate + NADPH | intracellular | 1.5.1.5 | folD or MetaCyc_GJBS_2178_MONOMER | -
MNXR55443_i: 5-Formyltetrahydrofolate cyclo-ligase (ADP-forming) | H(+) + ATP + 5-Formyltetrahydrofolate <=> H(+) + (6R)-5,10-methenyltetrahydrofolate + ADP + phosphate | intracellular | 6.3.3.2 | Atc_0700 | -
MNXR55428_i: S-Aminomethyldihydrolipoylprotein:(6S)-tetrahydrofolate aminomethyltransferase (ammonia-forming) | H2O + (6R)-5,10-methenyltetrahydrofolate <=> H(+) + 5-Formyltetrahydrofolate | intracellular | 2.1.2.10 | gcvT | -